One subsystem of Path2Models BMID000000141244, a genome-scale metabolic model of Salmonella enterica subsp. enterica serovar Typhimurium str. 798: 55 reactions and 85 genes.
The model assigns no subsystems; reactions are grouped by the KEGG pathway of their KEGG reaction, so a group may be only a fragment of its pathway. Arrows are two-way because the pipeline did not curate directions.

- H(+) + L-glutamine zwitterion + ADP + phosphate ⇌ NH4(+) + ATP + L-glutamate in the intracellular. L-Glutamate:ammonia ligase (ADP-forming) (EC 6.3.1.2), encoded by UMN798_4345 or UMN798_1594 or MetaCyc_GH9O_4960_MONOMER.
- H2O + NAD(+) + L-glutamate ⇌ H(+) + NADH(2-) + NH4(+) + 2-oxoglutarate in the intracellular. L-glutamate:NAD+ oxidoreductase (deaminating) (EC 1.4.1.2, 1.4.1.3, 1.4.1.4), encoded by UMN798_1888 or UMN798_1355 or UMN798_3622 or UMN798_3623 or MetaCyc_GH9O_2041_MONOMER.
- H2O + NADP(+) + L-glutamate ⇌ H(+) + NH4(+) + 2-oxoglutarate + NADPH in the intracellular. L-Glutamate:NADP+ oxidoreductase (deaminating) (EC 1.4.1.13, 1.4.1.2, 1.4.1.3, 1.4.1.4), encoded by UMN798_1888 or UMN798_1355 or UMN798_3622 or UMN798_3623 or MetaCyc_GH9O_2041_MONOMER or MetaCyc_GH9O_4143_MONOMER or MetaCyc_GH9O_4144_MONOMER.
- 2-oxoglutarate + N(2)-acetyl-L-ornithine zwitterion ⇌ 2-acetamido-5-oxopentanoate + L-glutamate in the intracellular. N2-Acetyl-L-ornithine:2-oxoglutarate aminotransferase (EC 2.6.1.11), encoded by UMN798_3767 or MetaCyc_GH9O_2037_MONOMER or MetaCyc_GH9O_4303_MONOMER.
- H(+) + N-acetyl-L-gamma-glutamyl phosphate(3-) + NADPH ⇌ 2-acetamido-5-oxopentanoate + NADP(+) + phosphate in the intracellular. N-acetyl-L-glutamate-5-semialdehyde:NADP+ 5-oxidoreductase (phosphrylating) (EC 1.2.1.38), encoded by UMN798_4467 or MetaCyc_GH9O_5096_MONOMER.
- 2 H2O + (S)-1-pyrroline-5-carboxylate + NADP(+) ⇌ H(+) + NADPH + L-glutamate in the intracellular. (S)-1-pyrroline-5-carboxylate:NADP+ oxidoreductase (EC 1.5.1.12), encoded by UMN798_1165 or MetaCyc_GH9O_2420_MONOMER.
- H2O + L-glutamine zwitterion ⇌ NH4(+) + L-glutamate in the intracellular. L-Glutamine amidohydrolase (EC 1.4.1.13, 1.4.7.1, 3.5.1.2, 3.5.1.38, 4.3.3.6, 6.3.5.4, 6.3.5.5), encoded by UMN798_1594 or UMN798_4345 or MetaCyc_GH9O_81_MONOMER or MetaCyc_GH9O_82_MONOMER or MetaCyc_GH9O_1776_MONOMER or MetaCyc_GH9O_2859_MONOMER or MetaCyc_GH9O_4143_MONOMER or MetaCyc_GH9O_4144_MONOMER or MetaCyc_GH9O_4811_MONOMER.
- 2 H2O + (S)-1-pyrroline-5-carboxylate + NAD(+) ⇌ H(+) + NADH(2-) + L-glutamate in the intracellular. (S)-1-pyrroline-5-carboxylate:NAD+ oxidoreductase (EC 1.5.1.-, 1.5.1.12), encoded by UMN798_1165.
- H(+) + CoA + N-acetyl-L-glutamate(2-) ⇌ acetyl-CoA(4-) + L-glutamate in the intracellular. acetyl-CoA:L-glutamate N-acetyltransferase (EC 2.1.4.1, 2.3.1.1), encoded by UMN798_3251 or MetaCyc_GH9O_3714_MONOMER.
- H(+) + N-acetylputrescinium + CoA ⇌ putrescine + acetyl-CoA(4-) in the intracellular. acetyl-CoA:putrescine N-acetyltransferase (EC 2.3.1.57), encoded by UMN798_1565 or MetaCyc_GH9O_1806_MONOMER.
- H(+) + spermidine(3+) + 5'-S-methyl-5'-thioadenosine ⇌ putrescine + S-adenosylmethioninaminium in the intracellular. S-adenosylmethioninamine:putrescine 3-aminopropyltransferase (EC 2.5.1.16), encoded by UMN798_0185 or MetaCyc_GH9O_204_MONOMER.
- H(+) + S-adenosyl-L-methionine ⇌ CO(2) + S-adenosylmethioninaminium in the intracellular. S-adenosyl-L-methionine carboxy-lyase [(5-deoxy-5-adenosyl)(3-aminopropyl)methylsulfonium-forming] (EC 4.1.1.50), encoded by UMN798_0184 or MetaCyc_GH9O_203_MONOMER.
- H(+) + 5'-S-methyl-5'-thioadenosine + spermine(4+) ⇌ spermidine(3+) + S-adenosylmethioninaminium in the intracellular. S-adenosylmethioninamine:spermidine 3-aminopropyltransferase (EC 2.5.1.16, 2.5.1.22), encoded by UMN798_0185.
- 2 H(+) + carbamoyl phosphate(2-) + ADP ⇌ CO(2) + NH4(+) + ATP in the intracellular. ATP:carbamate phosphotransferase (EC 2.7.2.2), encoded by UMN798_0578 or UMN798_4835 or MetaCyc_GH9O_3025_MONOMER or MetaCyc_GH9O_5610_MONOMER.
- H(+) + L-argininium(1+) ⇌ CO(2) + agmatinium(2+) in the intracellular. L-arginine carboxy-lyase (agmatine-forming) (EC 4.1.1.19), encoded by UMN798_3356 or UMN798_4656 or MetaCyc_GH9O_3840_MONOMER.
- H2O + agmatinium(2+) ⇌ urea + putrescine in the intracellular. Agmatine amidinohydrolase (EC 3.5.3.11), encoded by UMN798_3346 or MetaCyc_GH9O_3828_MONOMER.
- H(+) + L-ornithinium(1+) ⇌ putrescine + CO(2) in the intracellular. L-ornithine carboxy-lyase (putrescine-forming) (EC 4.1.1.17), encoded by UMN798_0759 or UMN798_3384 or MetaCyc_GH9O_2833_MONOMER or MetaCyc_GH9O_3872_MONOMER.
- 2 H(+) + N(2)-(3-carboxylatopropionyl)-L-arginine(1-) + 2 H2O ⇌ N(2)-succinyl-L-ornithinate(1-) + CO(2) + 2 NH4(+) in the intracellular. N2-succinyl-L-arginine iminohydrolase (decarboxylating) (EC 2.6.1.69, 3.5.3.23), encoded by UMN798_1362 or MetaCyc_GH9O_2034_MONOMER.
- 3 H(+) + carbamoyl phosphate(2-) + 2 ADP + phosphate ⇌ CO(2) + NH4(+) + H2O + 2 ATP in the intracellular. Carbon-dioxide:ammonia ligase (ADP-forming,carbamate-phosphorylating) (EC 6.3.4.16), encoded by UMN798_0578 or UMN798_4835 or MetaCyc_GH9O_81_MONOMER or MetaCyc_GH9O_82_MONOMER.
- dioxygen + L-argininium(1+) ⇌ CO(2) + H2O + 4-guanidiniumylbutanamide(1+) in the intracellular. L-Arginine:oxygen 2-oxidoreductase (decarboxylating) (EC 1.13.12.1), encoded by MetaCyc_GH9O_3840_MONOMER.
- gamma-L-glutamylputrescinium(1+) + H2O + dioxygen ⇌ gamma-glutamyl-gamma-aminobutyraldehyde + NH4(+) + hydrogen peroxide in the intracellular. R07415 (EC 1.4.3.-), encoded by UMN798_3400.
- H2O + L-argininium(1+) ⇌ NH4(+) + L-citrulline zwitterion in the intracellular. L-Arginine iminohydrolase (EC 3.5.3.15, 3.5.3.6), encoded by UMN798_4836 or MetaCyc_GH9O_5611_MONOMER.
- H(+) + diphosphate(3-) + AMP + (N(omega)-L-arginino)succinate(1-) ⇌ L-citrulline zwitterion + ATP + L-aspartate(1-) in the intracellular. L-Citrulline:L-aspartate ligase (AMP-forming) (EC 6.3.4.5), encoded by UMN798_3579 or MetaCyc_GH9O_4092_MONOMER.
- H(+) + L-citrulline zwitterion + phosphate ⇌ L-ornithinium(1+) + carbamoyl phosphate(2-) in the intracellular. Carbamoyl-phosphate:L-ornithine carbamoyltransferase (EC 2.1.3.3), encoded by UMN798_4834 or UMN798_4838 or MetaCyc_GH9O_5608_MONOMER or MetaCyc_GH9O_5615_MONOMER.
- H2O + N(2)-acetyl-L-ornithine zwitterion ⇌ L-ornithinium(1+) + acetate in the intracellular. N2-Acetyl-L-ornithine amidohydrolase (EC 3.5.1.14, 3.5.1.16), encoded by UMN798_4466 or MetaCyc_GH9O_5095_MONOMER.
- L-ornithinium(1+) + N-acetyl-L-glutamate(2-) ⇌ N(2)-acetyl-L-ornithine zwitterion + L-glutamate in the intracellular. N2-Acetyl-L-ornithine:L-glutamate N-acetyltransferase (EC 2.3.1.35), encoded by UMN798_4466 or MetaCyc_GH9O_3714_MONOMER.
- N(2)-succinyl-L-ornithinate(1-) + 2-oxoglutarate ⇌ N-succinyl-L-glutamic 5-semialdehyde(2-) + L-glutamate in the intracellular. N2-succinyl-L-ornithine:2-oxoglutarate 5-aminotransferase (EC 2.6.1.81), encoded by UMN798_1359 or MetaCyc_GH9O_2037_MONOMER.
- succinate(2-) + L-glutamate ⇌ N-(3-carboxylatopropanoyl)-L-glutamate(3-) + H2O in the intracellular. N-succinyl-L-glutamate amidohydrolase (EC 3.5.1.96), encoded by UMN798_1363 or MetaCyc_GH9O_2033_MONOMER.
- 2 H(+) + NADH(2-) + N-(3-carboxylatopropanoyl)-L-glutamate(3-) ⇌ N-succinyl-L-glutamic 5-semialdehyde(2-) + H2O + NAD(+) in the intracellular. N-succinyl-L-glutamate 5-semialdehyde:NAD+ oxidoreductase (EC 1.2.1.71), encoded by UMN798_1361 or MetaCyc_GH9O_2035_MONOMER.
- H(+) + H(+) + NADH(2-) + (S)-1-pyrroline-5-carboxylate ⇌ L-proline + NAD(+) in the intracellular. L-Proline:NAD+ 5-oxidoreductase (EC 1.5.1.2, 1.5.99.8), encoded by UMN798_0424 or UMN798_1165.
- H(+) + H(+) + NADH(2-) + 1-pyrroline-3-hydroxy-5-carboxylate ⇌ NAD(+) + trans-4-hydroxy-L-proline zwitterion in the intracellular. trans-4-Hydroxy-L-proline:NAD+ 5-oxidoreductase (EC 1.5.1.12, 1.5.1.2), encoded by UMN798_0424.
- H(+) + H(+) + NADPH + 1-pyrroline-3-hydroxy-5-carboxylate ⇌ NADP(+) + trans-4-hydroxy-L-proline zwitterion in the intracellular. trans-4-Hydroxy-L-proline:NADP+ 5-oxidoreductase (EC 1.5.1.12, 1.5.1.2), encoded by UMN798_0424.
- H(+) + FADH2 + 1-pyrroline-3-hydroxy-5-carboxylate ⇌ trans-4-hydroxy-L-proline zwitterion + FAD in the intracellular. trans-4-Hydroxy-L-proline:(acceptor) oxidoreductase (EC 1.5.-.-, 1.5.1.12, 1.5.99.8), encoded by UMN798_0424.
- 2 H(+) + (S)-1-pyrroline-5-carboxylate + NADPH ⇌ L-proline + NADP(+) in the intracellular. L-Proline:NADP+ 5-oxidoreductase (EC 1.5.1.2), encoded by UMN798_0424 or UMN798_1165 or MetaCyc_GH9O_3197_MONOMER.
- 2 H2O + NADP(+) + 1-pyrroline-3-hydroxy-5-carboxylate ⇌ H(+) + 4-hydroxy-L-glutamate(1-) + NADPH in the intracellular. L-1-Pyrroline-3-hydroxy-5-carboxylate:NADP+ oxidoreductase (EC 1.5.1.12), encoded by UMN798_1165.
- 2 H2O + NAD(+) + 1-pyrroline-3-hydroxy-5-carboxylate ⇌ H(+) + NADH(2-) + 4-hydroxy-L-glutamate(1-) in the intracellular. L-1-Pyrroline-3-hydroxy-5-carboxylate:NAD+ oxidoreductase (EC 1.5.1.-, 1.5.1.12), encoded by UMN798_1165 or MetaCyc_GH9O_2420_MONOMER.
- H2O + L-4-hydroxyglutamate semialdehyde + NAD(+) ⇌ 2 H(+) + NADH(2-) + 4-hydroxy-L-glutamate(1-) in the intracellular. L-erythro-4-Hydroxyglutamate:NAD+ oxidoreductase (EC 1.5.1.12, 1.5.99.8), encoded by UMN798_1165.
- H2O + L-glutamic 5-semialdehyde zwitterion + NAD(+) ⇌ 2 H(+) + NADH(2-) + L-glutamate in the intracellular. L-Glutamate 5-semialdehyde:NAD+ oxidoreductase (EC 1.5.1.12), encoded by UMN798_1165.
- ATP + L-glutamate ⇌ L-gamma-glutamyl phosphate(2-) + ADP in the intracellular. ATP:L-glutamate 5-phosphotransferase (EC 2.7.2.11), encoded by UMN798_0354 or MetaCyc_GH9O_3272_MONOMER.
- H(+) + L-gamma-glutamyl phosphate(2-) + NADPH ⇌ L-glutamic 5-semialdehyde zwitterion + NADP(+) + phosphate in the intracellular. L-glutamate-5-semialdehyde:NADP+ 5-oxidoreductase (phosphorylating) (EC 1.2.1.41), encoded by UMN798_0355 or MetaCyc_GH9O_3271_MONOMER.
- H(+) + H2O + (S)-1-pyrroline-5-carboxylate ⇌ L-glutamic 5-semialdehyde zwitterion in the intracellular. R03314, no gene assigned.
- L-ornithinium(1+) + 2-oxoglutarate ⇌ L-glutamic 5-semialdehyde zwitterion + L-glutamate in the intracellular. L-Ornithine:2-oxo-acid aminotransferase (EC 2.6.1.13), no gene assigned.
- putrescine + 2-oxoglutarate ⇌ 4-ammoniobutanal + L-glutamate in the intracellular. putrescine:2-oxoglutarate aminotransferase (EC 2.6.1.29, 2.6.1.82), encoded by UMN798_3501 or MetaCyc_GH9O_4006_MONOMER.
- H2O + 4-ammoniobutanal + NAD(+) ⇌ 2 H(+) + NADH(2-) + 4-aminobutanoate in the intracellular. 4-aminobutanal:NAD+ 1-oxidoreductase (EC 1.2.1.-, 1.2.1.19, 1.2.1.3), encoded by UMN798_1674 or MetaCyc_GH9O_1685_MONOMER.
- 4 H2O + 2 L-citrulline zwitterion + 2 nitric oxide + 3 NADP(+) ⇌ H(+) + 4 dioxygen + 3 NADPH + 2 L-argininium(1+) in the intracellular. L-Arginine,NADPH:oxygen oxidoreductase (nitric-oxide-forming) (EC 1.14.13.165, 1.14.13.39), encoded by UMN798_4836.
- L-argininium(1+) + fumarate(2-) ⇌ (N(omega)-L-arginino)succinate(1-) in the intracellular. 2-(Nomega-L-arginino)succinate arginine-lyase (fumarate-forming) (EC 4.3.2.1), encoded by UMN798_4469 or MetaCyc_GH9O_5098_MONOMER.
- H(+) + CoA + N(2)-(3-carboxylatopropionyl)-L-arginine(1-) ⇌ L-argininium(1+) + succinyl-CoA(5-) in the intracellular. succinyl-CoA:L-arginine N2-succinyltransferase (EC 2.3.1.109), encoded by UMN798_1360.
- H2O + L-argininium(1+) ⇌ L-ornithinium(1+) + urea in the intracellular. L-Arginine amidinohydrolase (EC 3.5.3.1), no gene assigned.
- H(+) + AH2 + (S)-1-pyrroline-5-carboxylate ⇌ L-proline + an oxidized electron acceptor in the intracellular. L-proline:(acceptor) oxidoreductase (EC 1.5.99.8), encoded by UMN798_1165 or UMN798_0424 or MetaCyc_GH9O_2420_MONOMER.
- H2O + a peptide ⇌ L-proline + a peptide in the intracellular. R00135 (EC 3.4.11.5), encoded by UMN798_1438.
- H2O + N-acetyl-L-citrullinate ⇌ L-citrulline zwitterion + acetate in the intracellular. N-acetyl-L-citrulline amidohydrolase (EC 3.5.1.16, 3.5.1.-), encoded by UMN798_4466 or MetaCyc_GH9O_5095_MONOMER.
- putrescine + acetate ⇌ N-acetylputrescinium + H2O in the intracellular. N-Acetylputrescine acetylhydrolase (EC 3.5.1.62), encoded by UMN798_1565.
- H(+) + creatinine + H2O ⇌ NH4(+) + N-methylhydantoin in the intracellular. Creatinine iminohydrolase (EC 3.5.4.1, 3.5.4.21), encoded by UMN798_3626.
- ATP + N-acetyl-L-glutamate(2-) ⇌ N-acetyl-L-gamma-glutamyl phosphate(3-) + ADP in the intracellular. ATP:N-acetyl-L-glutamate 5-phosphotransferase (EC 2.7.2.8), encoded by UMN798_4468 or MetaCyc_GH9O_5097_MONOMER.
- pyruvate + glyoxylate ⇌ D-4-hydroxy-2-oxoglutarate in the intracellular. D-4-Hydroxy-2-oxoglutarate glyoxylate-lyase (EC 4.1.1.3, 4.1.2.14, 4.1.3.16), encoded by UMN798_0062 or UMN798_0063 or UMN798_0831 or UMN798_0833 or UMN798_3643 or UMN798_3646 or UMN798_1985.

Subsystem: Arginine and proline metabolism